tRNA charging in an organism or community that the file does not name
Subsystem of bin_038 (David-Lee86/min-com-choc), a genome-scale metabolic model of an organism or community that the file does not name. It holds 21 reactions and 27 genes.

1. ASPARTATE--TRNA-LIGASE-RXN
   tRNAasp + L-aspartate + ATP → an L-aspartyl-[tRNAasp] + diphosphate + AMP  (cytosol)
   Genes: (bin_038_contig11_84124_85599_+) or (bin_038_contig11_83724_84062_+) or (bin_038_contig16_319824_320240_+) or (bin_038_contig16_320192_321481_+)

2. ARGININE--TRNA-LIGASE-RXN
   a tRNAArg + L-arginine + ATP → an L-arginyl-[tRNAArg] + diphosphate + AMP  (cytosol)
   Genes: bin_038_contig11_77323_79053_-

3. ALANINE--TRNA-LIGASE-RXN
   a tRNAAla + L-alanine + ATP → an L-alanyl-[tRNAAla] + diphosphate + AMP  (cytosol)
   Genes: bin_038_contig6_286254_289130_+

4. ASPARAGINE--TRNA-LIGASE-RXN
   tRNAAsn + L-asparagine + ATP → an L-asparaginyl-[tRNAAsn] + diphosphate + AMP  (cytosol)
   Genes: bin_038_contig2_51216_52616_-

5. L-phenylalanine:tRNAPhe ligase (AMP-forming) (PHENYLALANINE--TRNA-LIGASE-RXN)
   a tRNAPhe + L-phenylalanine + ATP → an L-phenylalanyl-[tRNAPhe] + diphosphate + AMP  (cytosol)
   Genes: (bin_038_contig44_210653_211297_-) or (bin_038_contig44_212544_213593_-) or (bin_038_contig44_211167_211946_-) or (bin_038_contig44_210085_210600_-) or (bin_038_contig44_211957_212541_-) or (bin_038_contig2_357824_358537_+)

6. L-threonine:tRNAThr ligase (AMP-forming) (THREONINE--TRNA-LIGASE-RXN)
   a tRNAThr + L-threonine + ATP → an L-threonyl-[tRNAThr] + diphosphate + AMP  (cytosol)
   Genes: (bin_038_contig2_354603_355289_+) or (bin_038_contig2_355241_356221_+) or (bin_038_contig44_50188_50562_-) or (bin_038_contig44_48603_50177_-) or (bin_038_contig2_354293_354646_+)

7. L-valine:tRNAVal ligase (AMP-forming) (VALINE--TRNA-LIGASE-RXN)
   a tRNAVal + L-valine + ATP → an L-valyl-[tRNAVal] + diphosphate + AMP  (cytosol)
   Genes: bin_038_contig6_714006_716861_-

8. L-lysine-transfer RNA ligase (LYSINE--TRNA-LIGASE-RXN)
   L-lysine + a tRNALys + ATP → an L-lysyl-[tRNALys] + diphosphate + AMP  (cytosol)

9. CYSTEINE--TRNA-LIGASE-RXN
   a tRNACys + L-cysteine + ATP → an L-cysteinyl-[tRNACys] + diphosphate + AMP  (cytosol)

10. GlnRS (GLUTAMINE--TRNA-LIGASE-RXN)
   a tRNAGln + L-glutamine + ATP → an L-glutaminyl-[tRNAGln] + diphosphate + AMP  (cytosol)

11. L-leucine:tRNALeu ligase (AMP-forming) (LEUCINE--TRNA-LIGASE-RXN)
   a tRNALeu + L-leucine + ATP → an L-leucyl-[tRNALeu] + diphosphate + AMP  (cytosol)

12. L-tryptophan-tRNATrp ligase (AMP-forming) (TRYPTOPHAN--TRNA-LIGASE-RXN)
   L-tryptophan + a tRNATrp + ATP → AMP + diphosphate + an L-tryptophanyl-[tRNATrp]  (cytosol)

13. L-methionine:tRNAMet ligase (AMP-forming) (METHIONINE--TRNA-LIGASE-RXN)
   elongator tRNAMet + L-methionine + ATP → an L-methionyl-[elongator tRNAMet] + diphosphate + AMP  (cytosol)

14. L-proline:tRNAPro ligase (AMP-forming) (PROLINE--TRNA-LIGASE-RXN)
   a tRNAPro + L-proline + ATP → an L-prolyl-[tRNAPro] + diphosphate + AMP  (cytosol)

15. HISTIDINE--TRNA-LIGASE-RXN
   a tRNAHis + L-histidine + ATP → an L-histidyl-[tRNAHis] + diphosphate + AMP  (cytosol)

16. GLYCINE--TRNA-LIGASE-RXN
   a tRNAGly + glycine + ATP → a glycyl-[tRNAGly] + diphosphate + AMP  (cytosol)

17. RXN-16165
   initiator tRNAMet + L-methionine + ATP → an L-methionyl-[initiator tRNAMet] + diphosphate + AMP  (cytosol)

18. L-tyrosine:tRNATyr ligase (AMP-forming) (TYROSINE--TRNA-LIGASE-RXN)
   a tRNATyr + L-tyrosine + ATP → an L-tyrosyl-[tRNATyr] + diphosphate + AMP  (cytosol)
   Genes: (bin_038_contig45_1496_1798_-) or (bin_038_contig45_550_786_-) or (bin_038_contig45_774_1487_-)

19. L-serine:tRNASer ligase (AMP-forming) (SERINE--TRNA-LIGASE-RXN)
   a tRNAser + L-serine + ATP → an L-seryl-[tRNAser] + diphosphate + AMP  (cytosol)
   Genes: (bin_038_contig2_14270_14659_+) or (bin_038_contig2_13710_14174_+)

20. ISOLEUCINE--TRNA-LIGASE-RXN
   a tRNAIle + L-isoleucine + ATP → an L-isoleucyl-[tRNAIle] + diphosphate + AMP  (cytosol)
   Genes: (bin_038_contig44_75356_77875_-) or (bin_038_contig44_75076_75342_-)

21. Glutamate--tRNA ligase (GLURS-RXN)
   a tRNAglu + L-glutamate + ATP → an L-glutamyl-[tRNAGlu] + diphosphate + AMP  (cytosol)
   Genes: bin_038_contig25_25283_26698_-

Genes: bin_038_contig11_84124_85599_+, bin_038_contig11_83724_84062_+, bin_038_contig16_319824_320240_+, bin_038_contig16_320192_321481_+, bin_038_contig11_77323_79053_-, bin_038_contig6_286254_289130_+, bin_038_contig2_51216_52616_-, bin_038_contig44_210653_211297_-, bin_038_contig44_212544_213593_-, bin_038_contig44_211167_211946_-, bin_038_contig44_210085_210600_-, bin_038_contig44_211957_212541_-, bin_038_contig2_357824_358537_+, bin_038_contig2_354603_355289_+, bin_038_contig2_355241_356221_+, bin_038_contig44_50188_50562_-, bin_038_contig44_48603_50177_-, bin_038_contig2_354293_354646_+, bin_038_contig6_714006_716861_-, bin_038_contig45_1496_1798_-, bin_038_contig45_550_786_-, bin_038_contig45_774_1487_-, bin_038_contig2_14270_14659_+, bin_038_contig2_13710_14174_+, bin_038_contig44_75356_77875_-, bin_038_contig44_75076_75342_-, bin_038_contig25_25283_26698_-